Oxidoreduction of electron transfer metabolites in an organism or community that the file does not name
Subsystem of SRR9221926.asm1 (Gibbons-Lab/2021_microbiome_course_data), a genome-scale metabolic model of an organism or community that the file does not name. It holds 5 reactions and 4 genes.
The model file names no subsystems; reactions are grouped by the subsystem or pathway that their identifiers have in BiGG, VMH, KEGG or MetaCyc, so a group may be only a fragment of its pathway.

1. CO2FO
   Carbon monoxide + Oxidized ferredoxin + H2O → CO2 + Reduced ferredoxin + 2 H+  (cytosol)
   Genes: k141_2362_55

2. FORMATE-DEHYDROGENASE-NADP+-RXN
   Formate + NADP+ → CO2 + NADPH  (cytosol)
   Genes: k141_2350_104

3. FNRR3
   Oxidized ferredoxin + Hydrogen → Reduced ferredoxin + 2 H+  (cytosol)
   Genes: k141_623_750

4. NADH dehydrogenase (ubiquinone-8 & 3.5 protons), EC 1.6.5.3
   4.5 H+ [cytosol] + NADH [cytosol] + Ubiquinone-8 [cytosol] → 3.5 H+ [extracellular space] + NAD+ [cytosol] + Ubiquinol-8 [cytosol]
   Genes: k141_2362_80

5. Succinyl-coA reductase (NADPH), EC 1.2.1.76
   H+ + NADPH + Succinyl-CoA ⇌ CoA + NADP+ + Succinic semialdehyde  (cytosol)

Genes: k141_2362_55, k141_2350_104, k141_623_750, k141_2362_80